Vitamin B12 metabolism in Escherichia coli DEC8C
Subsystem of AGORA2 Escherichia coli DEC8C, a genome-scale metabolic model of Escherichia coli DEC8C, version 2.01. It holds 21 reactions and 14 genes.

1. adenosylcobinamide amidohydrolase, EC 3.5.1.90
   adenosyl-cobyric acid + 1-Aminopropan-2-ol ⇌ Adenosyl cobinamide + H2O  (cytosol)
   Genes: WP_001307158.1
   MetaNetX MNXR81558

2. Adenosyl cobinamide kinase, EC 2.7.1.156
   Adenosyl cobinamide + ATP → Adenosyl cobinamide phosphate + ADP + H+  (cytosol)
   Genes: ECDEC8C_RS15320 or (WP_000951783.1 or ECDEC8C_RS00990)
   MetaNetX MNXR81559

3. Adenosyl cobinamide phosphate guanyltransferase, EC 2.7.1.156
   Adenosyl cobinamide phosphate + GTP + H+ → Adenosine-GDP-cobinamide + Diphosphate  (cytosol)
   Genes: 868172.3.3055_35.peg
   MetaNetX MNXR356

4. Adenosylcobalamin 5-phosphate synthase, EC 3.1.3.73
   Adenosine-GDP-cobinamide + N1-(alpha-D-ribosyl)-5,6-dimethylbenzimidazole → Adenosylcobalamin + GMP + H+  (cytosol)
   Genes: 868172.3.3054_37.peg
   MetaNetX MNXR81563

5. cob(I)alamin adenosyltransferase, EC 2.5.1.17
   ATP + Cob(I)alamin + H+ ⇌ Adenosylcobalamin + triphosphate(5-)  (cytosol)
   MetaNetX MNXR81874

6. Cobinamide adenyltransferase, EC 2.5.1.17
   ATP + Cobinamide + H+ ⇌ Adenosyl cobinamide + triphosphate(5-)  (cytosol)
   Genes: ECDEC8C_RS10460
   MetaNetX MNXR81868

7. Adenosyl cobinamide kinase (GTP), EC 2.7.1.156
   Adenosyl cobinamide + GTP → Adenosyl cobinamide phosphate + GDP + H+  (cytosol)
   Genes: ECDEC8C_RS15320 or (ECDEC8C_RS00990 or WP_000951783.1)
   MetaNetX MNXR85460

8. adenosylcobinamide-phosphate synthase, EC 6.3.1.10
   adenosyl-cobyric acid + 1-Aminopropan-2-ol + ATP → Adenosyl cobinamide + ADP + H+ + phosphate  (cytosol)
   Genes: 868172.3.1741.peg
   MetaNetX MNXR81553

9. adenosylcobinamide-phosphate synthase, EC 6.3.1.10
   adenosyl-cobyric acid + D-1-Aminopropan-2-ol O-phosphate + ATP → Adenosyl cobinamide phosphate + ADP + H+ + phosphate  (cytosol)
   Genes: 868172.3.1741.peg
   MetaNetX MNXR469

10. precorrin-4 C11-methyltransferase, EC 2.1.1.133
   S-Adenosyl-L-methionine + cobalt-precorrin 4 → S-Adenosyl-L-homocysteine + cobalt-precorrin 5 + H+  (cytosol)
   MetaNetX MNXR68568

11. S adenosyl L methionine precorrin 1 C methyltransferase
   S-Adenosyl-L-methionine + Precorrin 1 ⇌ S-Adenosyl-L-homocysteine + dihydrosirohydrochlorin  (cytosol)
   Genes: ECDEC8C_RS24485
   MetaNetX MNXR6043

12. S adenosyl L methionine uroporphyrinogen III C methyltransferase
   S-Adenosyl-L-methionine + Uroporphyrinogen III ⇌ S-Adenosyl-L-homocysteine + H+ + Precorrin 1  (cytosol)
   Genes: ECDEC8C_RS24485
   MetaNetX MNXR5475

13. sirohydrochlorin dehydrogenase (NAD), EC 1.3.1.76, 2.1.1.107
   dihydrosirohydrochlorin + NAD+ → H+ + NADH + sirohydrochlorin  (cytosol)
   Genes: 868172.3.4847_1.peg or 868172.3.4847_1.peg
   MetaNetX MNXR69898

14. sirohydrochlorin ferrochelatase, EC 2.1.1.107, 1.3.1.76, 4.99.1.4
   Fe2+ + sirohydrochlorin → 3 H+ + Siroheme  (cytosol)
   Genes: ECDEC8C_RS24485
   MetaNetX MNXR69900

15. precorrin-5 C1-methyltransferase, EC 2.1.1.-
   S-Adenosyl-L-methionine + cobalt-precorrin 5 + H2O → Acetaldehyde + S-Adenosyl-L-homocysteine + cobalt-precorrin 6 + H+  (cytosol)
   MetaNetX MNXR68569

16. Oxygen Independent coproporphyrinogen-III oxidase, EC 1.3.99.22
   2 S-Adenosyl-L-methionine + Coproporphyrinogen III → 2 CO2 + 2 5-Deoxyadenosine + 2 L-methionine + Protoporphyrinogen IX  (cytosol)
   Genes: ECDEC8C_RS27320
   MetaNetX MNXR1273

17. protoporphyrinogen oxidase (anaerobic), EC 1.3.3.4
   3 Fumarate + Protoporphyrinogen IX → Protoporphyrin + 3 Succinate  (cytosol)
   Genes: ECDEC8C_RS27215
   MetaNetX MNXR69778

18. cob(II)yrinic acid a,c-diamide reductase, EC 1.16.8.1
   2 Cob(II)yrinate a,c diamide + NADH → 2 Cob(I)yrinate a,c diamide + H+ + NAD+  (cytosol)
   MetaNetX MNXR71302

19. cob(I)yrinic acid a,c-diamide adenosyltransferase, EC 2.5.1.17
   ATP + Cob(I)yrinate a,c diamide + H+ → Adenosyl cobyrinate diamide + triphosphate(5-)  (cytosol)
   Genes: 868172.3.2080_31.peg
   MetaNetX MNXR82082

20. L threonine kinase, EC 2.7.1.177
   ATP + L-threonine → ADP + H+ + L-Threonine O-3-phosphate  (cytosol)
   MetaNetX MNXR27465

21. alpha-ribazole 5-phosphate phosphatase, EC 3.1.3.-
   N1-(5-Phospho-alpha-D-ribosyl)-5,6-dimethylbenzimidazole + H2O → phosphate + N1-(alpha-D-ribosyl)-5,6-dimethylbenzimidazole  (cytosol)
   Genes: ECDEC8C_RS04360
   MetaNetX MNXR4671